One subsystem of 1460650.0 (lanl/friendlyNets), a genome-scale metabolic model of Bacillus sp. JCM 19056: 8 reactions and 7 genes.
The model file names no subsystems; reactions are grouped by the subsystem or pathway that their identifiers have in BiGG, VMH, KEGG or MetaCyc, so a group may be only a fragment of its pathway.

reaction | equation | compartment | EC | gene rule | PMID
5-methyltetrahydrofolate:NADP+ oxidoreductase | 5-Methyltetrahydrofolate + NADP <-> 5-10-Methylenetetrahydrofolate + NADPH + H+ | cytosol | 1.5.1.20 | WP_176283243.1 | -
5,10-methylenetetrahydrofolate:NADP+ oxidoreductase | NADP + 5-10-Methylenetetrahydrofolate <-> 5-10-Methenyltetrahydrofolate + NADPH | cytosol | 1.5.1.5 | WP_007408350.1 | -
5,10-Methenyltetrahydrofolate 5-hydrolase(decyclizing) | H2O + 5-10-Methenyltetrahydrofolate <-> H+ + 10-Formyltetrahydrofolate | cytosol | 3.5.4.9 | WP_007408350.1 | -
rxn03005 | N-Formyl-GAR + 2 H+ + Tetrahydrofolate <-> GAR + H2O + 5-10-Methenyltetrahydrofolate | cytosol | 2.1.2.2 | WP_176283166.1 | -
S-Aminomethyldihydrolipoylprotein:(6S)-tetrahydrofolate aminomethyltransferase (ammonia-forming) | H2O + 5-10-Methenyltetrahydrofolate <-> H+ + 5-Formyltetrahydrofolate | cytosol | 2.1.2.10 | WP_176283583.1 | -
5-Formyltetrahydrofolate cyclo-ligase (ADP-forming) | 5-Formyltetrahydrofolate + ATP -> ADP + Phosphate + 5-10-Methenyltetrahydrofolate | cytosol | 6.3.3.2 | WP_015387997.1 | -
5,6,7,8-Tetrahydrofolate:NADP+ oxidoreductase | NADP + Tetrahydrofolate <-> NADPH + H+ + Dihydrofolate | cytosol | 1.5.1.3 | WP_077722486.1 or WP_071392319.1 | -
Dihydrofolate:NADP+ oxidoreductase | Dihydrofolate + NADP <-> Folate + NADPH + H+ | cytosol | 1.5.1.3 | WP_077722486.1 or WP_071392319.1 | -

Subsystem: One carbon pool by folate